EMBL GEMs Eubacterium oxidoreducens DSM 3217: Glycine and Serine Metabolism
Organism: Eubacterium oxidoreducens DSM 3217
7 reactions and 6 genes.
The model file names no subsystems; reactions are grouped by the subsystem or pathway that their identifiers have in BiGG, VMH, KEGG or MetaCyc, so a group may be only a fragment of its pathway.

1. Alanine glyoxylate aminotransferase  irreversible, EC 2.6.1.44
   L-Alanine + Glyoxylate <-> Glycine + Pyruvate  (cytosol)

2. Glycine hydroxymethyltransferase, reversible, EC 2.1.2.1
   L-Serine + 5,6,7,8-Tetrahydrofolate <-> Glycine + H2O + 5,10-Methylenetetrahydrofolate  (cytosol)
   Genes: WP_090174235.1

3. Phosphoglycerate dehydrogenase, EC 1.1.1.95
   3-Phospho-D-glycerate + NAD+ -> 3-Phosphohydroxypyruvate + H+ + NADH  (cytosol)
   Genes: WP_090172881.1

4. Phosphoserine transaminase, EC 2.6.1.52
   3-Phosphohydroxypyruvate + L-Glutamate -> 2-Oxoglutarate + O-Phospho-L-serine  (cytosol)
   Genes: WP_090172879.1

5. Phosphoserine phosphatase (L-serine), EC 3.1.3.3
   H2O + O-Phospho-L-serine -> Phosphate + L-Serine  (cytosol)
   Genes: WP_090173775.1

6. L-serine deaminase, EC 4.3.1.19
   L-Serine -> Ammonium + Pyruvate  (cytosol)
   Genes: WP_090173751.1

7. L-threonine dehydrogenase, EC 1.1.1.103
   NAD+ + L-Threonine -> L-2-Amino-3-oxobutanoate + H+ + NADH  (cytosol)
   Genes: WP_090173882.1